One subsystem of Lactobacillus_reuteri_MM2_3_ (opencobra/cobratoolbox), a genome-scale metabolic model of Limosilactobacillus reuteri MM2-3: 6 reactions and 4 genes.

reaction | equation | compartment | EC | gene rule | PMID
acetolactate decarboxylase | proton + (S)-2-Acetolactate => carbon dioxide + (R)-Acetoin | cytosol | 4.1.1.5 | 585517.3.peg.537 | -
acetoin dehydrogenase | Nicotinamide adenine dinucleotide + (R)-Acetoin => proton + Nicotinamide adenine dinucleotide - reduced + Diacetyl | cytosol | 1.1.1.303 | 585517.3.peg.645 | -
R R butanediol dehydrogenase | Nicotinamide adenine dinucleotide + R R 2 3 Butanediol <=> proton + Nicotinamide adenine dinucleotide - reduced + (R)-Acetoin | cytosol | 1.1.1.4 | 585517.3.peg.645 | -
acetoacetyl-CoA reductase reversible | proton + Nicotinamide adenine dinucleotide phosphate - reduced + Acetoacetyl-CoA => Nicotinamide adenine dinucleotide phosphate + (S)-3-hydroxybutanoyl-CoA(4-) | cytosol | - | 585517.3.peg.506 | -
succinate-semialdehyde dehydrogenase (NAD), reversible | Water + Nicotinamide adenine dinucleotide + Succinic semialdehyde <=> 2 proton + Nicotinamide adenine dinucleotide - reduced + Succinate | cytosol | - | 585517.3.peg.440 | -
succinate-semialdehyde dehydrogenase (NADP), reversible | Water + Nicotinamide adenine dinucleotide phosphate + Succinic semialdehyde <=> 2 proton + Nicotinamide adenine dinucleotide phosphate - reduced + Succinate | cytosol | - | 585517.3.peg.440 | -

Subsystem: Butanoate metabolism